A KEGG organism pathway
Organism: Acinetobacter sp. 2019-01-05 (Prokaryotes > Bacteria > other Gammaproteobacteria > Acinetobacter)
Projected from a reference pathway through KEGG orthologs, so not all of it need apply to this organism.
Only part of this genome's gene assignments is listed here.

Reactions:
  4-Maleylacetoacetate <=> 4-Fumarylacetoacetate (R03181, EC 5.2.1.2). Catalysed by maleylacetoacetate isomerase: maiA (SC192_00340).
  4-Fumarylacetoacetate => Fumarate + Acetoacetate. Acetoacetate + Fumarate <=> 4-Fumarylacetoacetate + H2O (R01364, EC 3.7.1.2). Catalysed by fumarylacetoacetase: fahA (SC192_00345).
  Acrylamide => Acrylic acid. Acrylic acid + Ammonia <=> Acrylamide + H2O (R05551, EC 3.5.1.4). Catalysed by amidase: SC192_19275.
  2-Phenylacetamide => Phenylacetic acid. 2-Phenylacetamide + H2O <=> Phenylacetic acid + Ammonia (R02540, EC 3.5.1.4). Catalysed by amidase: SC192_19275.

This pathway is Styrene degradation - Acinetobacter sp. 2019-01-05.
KEGG pathway aczq00643
Class: Metabolism > Xenobiotics biodegradation and metabolism
